Cell wall biosynthesis in Streptococcus agalactiae FSL S3 105
Subsystem of AGORA2 Streptococcus agalactiae FSL S3 105, a genome-scale metabolic model of Streptococcus agalactiae FSL S3 105, version 2.01. It holds 60 reactions and 33 genes.

reaction | equation | compartment | EC | gene rule | PMID
CDPEAS: R07384 | CMP + 2 H+ + Plasmenylethanolamine <-> 1-Alkenyl-2-acylglycerol + CDP-ethanolamine(1-) | cytosol | - | SAG0023_RS22175 or WP_000480022.1 | -
CDPGLYCGPT: CDP-glycerol polyglycerophosphate glycerophosphotransferase | N-Acetyl-beta-D-mannosaminyl-1,4-N-acetyl-D- glucosaminyldiphosphoundecaprenol + 45 CDPglycerol <-> 45 CMP + 45 H+ + Prenol-45n teichoic acid | cytosol | - | - | -
ALAPGPL: D-alanine-polyphosphoribitol ligase | 45 D-alanine + 45 ATP + Prenol-45n teichoic acid -> 45 AMP + 45 H2O + 45 Diphosphate + Prenol-45n teichoic acid-alanine substituted | cytosol | - | SAG0023_RS21410 and SAG0023_RS21395 and (dltC or SAG0023_RS21405) and SAG0023_RS21400 | -
TECAAE: Teichoic acid D-alanine substituted export | Peptidoglycan polymer (n-1 subunits) + Prenol-45n teichoic acid-alanine substituted <-> glycerol teichoic acid (n=45), linked, D-ala substituted + Undecaprenyl phosphate | cytosol | - | - | -
ACGAMT: UDP-N-acetylglucosamine:undecaprenylphosphate N-acetylglucosamine -1-phosphate transferase | UDP-N-acetyl-alpha-D-glucosamine(2-) + Undecaprenyl phosphate -> UMP + Undecaprenyl diphospho N-acetyl-glucosamine | cytosol | 2.7.8.33 | SAG0023_RS23175 | -
TECA4S: Minor teichoic acid synthesis (n=30) | H2O + 30 UDP-N-acetyl-D-galactosamine(2-) + 30 UDPglucose <-> minor teichoic acid (acetylgalactosamine glucose phosphate, n=30) + 30 UDP + 30 UMP | cytosol | - | - | -
PAPPT2: phospho-N-acetylmuramoyl-pentapeptide-transferase (gamma-glutamate) | UDP-N-acetylmuramoyl-L-alanyl-gamma-D-glutamyl-L-lysyl-D-alanyl-D-alanine + Undecaprenyl phosphate -> Undecaprenyl-diphospho-N-acetylmuramoyl-L-alanyl-gamma-D-glutamyl-L-lysyl-D-alanyl-D-alanine + UMP | cytosol | 2.7.8.13 | SAG0023_RS22175 or WP_000480022.1 | -
UAGPT2: UDP-N-acetylglucosamine-N-acetylmuramyl-(pentapeptide)pyrophosphoryl-undecaprenol N-acetylglucosamine transferase | Undecaprenyl-diphospho-N-acetylmuramoyl-L-alanyl-gamma-D-glutamyl-L-lysyl-D-alanyl-D-alanine + UDP-N-acetyl-alpha-D-glucosamine(2-) -> H+ + Undecaprenyl-diphospho-N-acetylmuramoyl-(N-acetylglucosamine)-L-alanyl-gamma-D-glutamyl-L-lysyl-D-alanyl-D-alanine + UDP | cytosol | 2.4.1.227 | WP_000516696.1 or SAG0023_RS15595 | -
GLNSP2: glutamine synthetase (uaaGgla) | ATP + Ammonium + Undecaprenyl-diphospho-N-acetylmuramoyl-(N-acetylglucosamine)-L-alanyl-gamma-D-glutamyl-L-lysyl-D-alanyl-D-alanine -> ADP + H+ + phosphate + Undecaprenyl-diphospho-N-acetylmuramoyl-(N-acetylglucosamine)-L-alanyl-D-isoglutaminyl-L-lysyl-D-alanyl-D-alanine | cytosol | 6.3.1.2 | SAG0023_RS22650 | -
PAPPT3: phospho-N-acetylmuramoyl-pentapeptide-transferase (meso-2,6-diaminopimelate) | Undecaprenyl phosphate + UDP-N-acetylmuramoyl-L-alanyl-D-glutamyl-meso-2,6-diaminopimeloyl-D-alanyl-D-alanine -> Undecaprenyl-diphospho-N-acetylmuramoyl-L-alanyl-D-glutamyl-meso-2,6-diaminopimeloyl-D-alanyl-D-alanine + UMP | cytosol | 2.7.8.13 | WP_000480022.1 or SAG0023_RS22175 | -
UAGPT3: UDP-N-acetylglucosamine-N-acetylmuramyl-(pentapeptide)pyrophosphoryl-undecaprenol N-acetylglucosamine transferase | UDP-N-acetyl-alpha-D-glucosamine(2-) + Undecaprenyl-diphospho-N-acetylmuramoyl-L-alanyl-D-glutamyl-meso-2,6-diaminopimeloyl-D-alanyl-D-alanine -> H+ + Undecaprenyl-diphospho-N-acetylmuramoyl-(N-acetylglucosamine)-L-ala-D-glu-meso-2,6-diaminopimeloyl-D-ala-D-ala + UDP | cytosol | 2.4.1.227 | WP_000516696.1 or SAG0023_RS15595 | -
GLNSP3: glutamine synthetase (uaagmda) | ATP + Ammonium + Undecaprenyl-diphospho-N-acetylmuramoyl-(N-acetylglucosamine)-L-ala-D-glu-meso-2,6-diaminopimeloyl-D-ala-D-ala -> ADP + H+ + phosphate + Undecaprenyl-diphospho-N-acetylmuramoyl-(N-acetylglucosamine)-L-alanyl-D-glutaminyl-meso-2,6-diaminopimeloyl-D-alanyl-D-alanine | cytosol | 6.3.1.2 | SAG0023_RS22650 | -
PEPGLY: Peptidoglycan subunit synthesis | Peptidoglycan polymer (n-1 subunits) + H+ + Undecaprenyl-diphospho-N-acetylmuramoyl-(N-acetylglucosamine)-L-ala-D-glu-meso-2,6-diaminopimeloyl-D-ala-D-ala -> Peptidoglycan polymer (n subunits) + CO2 + Undecaprenyl diphosphate | cytosol | - | SAG0023_RS19245 or SAG0023_RS13630 or SAG0023_RS15635 | -
UDCPDP: undecaprenyl-diphosphatase | H2O + Undecaprenyl diphosphate -> H+ + phosphate + Undecaprenyl phosphate | cytosol | 3.6.1.27 | SAG0023_RS23185 or WP_000905327.1 | -
TECAGE: Teichoic acid glucose substituted export | Peptidoglycan polymer (n-1 subunits) + Prenol-45n teichoic acid-glucose substituted <-> glycerol teichoic acid (n=45), linked, glucose substituted + Undecaprenyl phosphate | cytosol | - | - | -
TECAUE: Teichoic acid unsubstituted export | Peptidoglycan polymer (n-1 subunits) + Prenol-45n teichoic acid <-> glycerol teichoic acid (n=45), linked, unsubstituted + Undecaprenyl phosphate | cytosol | - | - | -
PGPGT: Polyglycerol-phosphate alpha-glucosyltransferase | Prenol-45n teichoic acid + 45 UDPglucose <-> 45 H+ + Prenol-45n teichoic acid-glucose substituted + 45 UDP | cytosol | - | - | -
ETHAAL: Ethanolamine ammonia-lyase | Ethanolamine -> Acetaldehyde + Ammonium | cytosol | 4.3.1.7 | SAG0023_RS23565 or WP_000572889.1 | -
G1PACT: glucosamine-1-phosphate N-acetyltransferase | Acetyl-CoA + D-Glucosamine 1-phosphate -> N-Acetyl-D-glucosamine 1-phosphate + CoA + H+ | cytosol | 2.3.1.157 | 1154782.3.474_5_4.peg | -
GLNSP1: glutamine synthetase (uaaAgld) | ATP + Ammonium + Undecaprenyl-diphospho-N-acetylmuramoyl-(N-acetylglucosamine)-L-alanyl-D-glutamyl-L-lysyl-D-alanyl-D-alanine -> ADP + H+ + phosphate + Undecaprenyl-diphospho-N-acetylmuramoyl-(N-acetylglucosamine)-L-alanyl-D-glutaminyl-L-lysyl-D-alanyl-D-alanine | cytosol | 6.3.1.2 | SAG0023_RS22650 | -
HDG3PACT: Hexadecanoyl(palmitoyl)-glycerol-3-phosphate O-acyltransferase | Glycerol 3-phosphate + fa6coa,Iso-C16:0 CoA Isohexadecanoyl-CoA <-> 1-hexadecanoyl-sn-glycerol 3-phosphate + CoA | cytosol | - | WP_017643670.1 or (SAG0023_RS13535 and SAG0023_RS23435) | -
IHDUDPMG: isoheptadecanoyl-UDP-glucosyltransferase (monoglucosyl) | 1,2-Diisoheptadecanoyl-sn-glycerol + UDPglucose <-> H+ + Monoglucosyl-1,2 diisoheptadecanoylglycerol + UDP | cytosol | - | - | -
IHDUDPG: isoheptadecanoyl-UDP-glucosyltransferase (diglucosyl) | Monoglucosyl-1,2 diisoheptadecanoylglycerol + UDPglucose <-> Diglucosyl-1,2 diisoheptadecanoylglycerol + H+ + UDP | cytosol | - | - | -
TECA1SI17: isoheptadecanoyl-lipoteichoic acid synthesis (n=24), linked, unsubstituted | 24 CDPglycerol + Diglucosyl-1,2 diisoheptadecanoylglycerol <-> 24 CMP + 24 H+ + Isoheptadecanoyllipoteichoic acid (n=24), linked, unsubstituted | cytosol | 2.7.8.12 | - | -
TECA2SI17: Isoheptadecanoyl-lipoteichoic acid synthesis n=24 linked glucose substituted | Isoheptadecanoyllipoteichoic acid (n=24), linked, unsubstituted + 24 UDPglucose <-> 24 H+ + Isoheptadecanoyllipoteichoic acid (n=24), linked, glucose substituted + 24 UDP | cytosol | - | - | -
TECA3SI17: Isoheptadecanoyl-lipoteichoic acid synthesis n=24 unlinked D-alanine substituted | 24 D-alanine + 24 ATP + Isoheptadecanoyllipoteichoic acid (n=24), linked, unsubstituted -> 24 AMP + 24 H2O + Isoheptadecanoyllipoteichoic acid (n=24), linked, D-alanine substituted + 24 Diphosphate | cytosol | - | SAG0023_RS21410 | -
TECA5SI17: isoheptadecanoyl-lipoteichoic acid synthesis (n=24), linked, N-acetylglucosamine substituted | Isoheptadecanoyllipoteichoic acid (n=24), linked, unsubstituted + 24 UDP-N-acetyl-alpha-D-glucosamine(2-) <-> 24 H+ + Isoheptadecanoyllipoteichoic acid (n=24), linked, N-acetyl-D-glucosamine + 24 UDP | cytosol | 2.7.8.- | SAG0023_RS23175 | -
PGAMT: phosphoglucosamine mutase | D-Glucosamine 1-phosphate <-> D-Glucosamine 6-phosphate | cytosol | 5.4.2.10 | 1154782.3.1325_3.peg | -
SGAT: Stearoyl-glycerol-3-phosphate O-acyltransferase | Glycerol 3-phosphate + Stearoyl-CoA (n-C18:0CoA) -> 1-octadecanoyl-sn-glycerol 3-phosphate + CoA | cytosol | - | WP_017643670.1 or (SAG0023_RS23435 and SAG0023_RS13535) | -
SUDPMGT: Stearoyl-UDP-glucosyltransferase monoglucosyl | 1,2-Diacyl-sn-glycerol (dioctadecanoyl, n-C18:0) + UDPglucose -> H+ + Monoglucosyl-1,2 distearoylglycerol + UDP | cytosol | - | - | -
SUDPDGT: Stearoyl-UDP-glucosyltransferase diglucosyl | Monoglucosyl-1,2 distearoylglycerol + UDPglucose -> Diglucosyl-1,2 distearoylglycerol + H+ + UDP | cytosol | - | - | -
TECA1S180: stearoyl-lipoteichoic acid synthesis (n=24), linked, unsubstituted | 24 CDPglycerol + Diglucosyl-1,2 distearoylglycerol <-> 24 CMP + 24 H+ + Stearoyllipoteichoic acid (n=24), linked, unsubstituted | cytosol | 2.7.8.12 | - | -
TECA2S180: Stearoyl-lipoteichoic acsd synthesis n=24 linked glucose substituted | Stearoyllipoteichoic acid (n=24), linked, unsubstituted + 24 UDPglucose <-> 24 H+ + Stearoyllipoteichoic acid (n=24), linked, glucose substituted + 24 UDP | cytosol | - | - | -
TECA3S180: Stearoyl-lipoteichoic acid synthesis n=24 unlinked D-alanine substituted | 24 D-alanine + 24 ATP + Stearoyllipoteichoic acid (n=24), linked, unsubstituted -> 24 AMP + 24 H2O + 24 Diphosphate + Stearoyllipoteichoic acid (n=24), linked, D-alanine substituted | cytosol | - | SAG0023_RS21410 | -
TECA5S180: stearoyl-lipoteichoic acid synthesis (n=24), linked, N-acetylglucosamine substituted | Stearoyllipoteichoic acid (n=24), linked, unsubstituted + 24 UDP-N-acetyl-alpha-D-glucosamine(2-) <-> 24 H+ + Stearoyllipoteichoic acid (n=24), linked, N-acetyl-D-glucosamine + 24 UDP | cytosol | 2.7.8.- | SAG0023_RS23175 | -
TDG3PACT: Tetradecanoyl-CoA(myristoyl)-glycerol-3-phosphate O-acyltransferase | Glycerol 3-phosphate + Tetradecanoyl-CoA (n-C14:0CoA) <-> 1-tetradecanoyl-sn-glycerol 3-phosphate + CoA | cytosol | - | WP_017643670.1 or (SAG0023_RS13535 and SAG0023_RS23435) | -
TDPDRE: DTDP-4-Dehydrorhamnose 3, 5-Epimerase | dTDP-4-dehydro-6-deoxy-alpha-D-glucose(2-) -> dTDP-4-dehydro-6-deoxy-L-mannose(2-) | cytosol | 5.1.3.13 | WP_000139158.1 or SAG0023_RS19535 | -
TECA1SAI17: anteisoheptadecanoyl-lipoteichoic acid synthesis (n=24), linked, unsubstituted | 24 CDPglycerol + Diglucosyl-1,2 dianteisoheptadecanoylglycerol <-> Anteisoheptadecanoyllipoteichoic acid (n=24), linked, unsubstituted + 24 CMP + 24 H+ | cytosol | 2.7.8.12 | - | -
TECA2SAI17: Anteisoheptadecanoyl-lipoteichoic acid synthesis n=24 linked glucose substituted | Anteisoheptadecanoyllipoteichoic acid (n=24), linked, unsubstituted + 24 UDPglucose <-> Anteisoheptadecanoyllipoteichoic acid (n=24), linked, glucose substituted + 24 H+ + 24 UDP | cytosol | - | - | -
TECA3SAI17: Anteisoheptadecanoyl-lipoteichoic acid synthesis n=24 unlinked D-alanine substituted | Anteisoheptadecanoyllipoteichoic acid (n=24), linked, unsubstituted + 24 D-alanine + 24 ATP -> Anteisoheptadecanoyllipoteichoic acid (n=24), linked, D-alanine substituted + 24 AMP + 24 H2O + 24 Diphosphate | cytosol | - | SAG0023_RS21410 | -
TECA5SAI17: anteisoheptadecanoyl-lipoteichoic acid synthesis (n=24), linked, N-acetylglucosamine substituted | Anteisoheptadecanoyllipoteichoic acid (n=24), linked, unsubstituted + 24 UDP-N-acetyl-alpha-D-glucosamine(2-) <-> Anteisoheptadecanoyllipoteichoic acid (n=24), linked, N-acetyl-D-glucosamine + 24 H+ + 24 UDP | cytosol | 2.7.8.- | SAG0023_RS23175 | -
TECA3S140: Myristoyl-lipoteichoic acid synthesis n=24 unlinked D-alanine substituted | 24 D-alanine + 24 ATP + Myristoyllipoteichoic acid (n=24), linked, unsubstituted -> 24 AMP + 24 H2O + Myristoyllipoteichoic acid (n=24), linked, D-alanine substituted + 24 Diphosphate | cytosol | - | SAG0023_RS21410 | -
TECA3S160: Palmitoyl-lipoteichoic acid synthesis n=24 unlinked D-alanine substituted | 24 D-alanine + 24 ATP + Palmitoyllipoteichoic acid (n=24), linked, unsubstituted -> 24 AMP + 24 H2O + Palmitoyllipoteichoic acid (n=24), linked, D-alanine substituted + 24 Diphosphate | cytosol | - | SAG0023_RS21410 | -
TECA3SAI15: Anteisopentadecanoyl-lipoteichoic acid synthesis n=24 unlinked D-alanine substituted | Anteisopentadecanoyllipoteichoic acid (n=24), linked, unsubstituted + 24 D-alanine + 24 ATP -> Anteisopentadecanoyllipoteichoic acid (n=24), linked, D-alanine substituted + 24 AMP + 24 H2O + 24 Diphosphate | cytosol | - | SAG0023_RS21410 | -
TECA3SI14: Isotetradecanoyl-lipoteichoic acid synthesis n=24 unlinked D-alanine substituted | 24 D-alanine + 24 ATP + Isotetradecanoyllipoteichoic acid (n=24), linked, unsubstituted -> 24 AMP + 24 H2O + Isotetradecanoyllipoteichoic acid (n=24), linked, D-alanine substituted + 24 Diphosphate | cytosol | - | SAG0023_RS21410 | -
TECA3SI15: Isopentadecanoyl-lipoteichoic acid synthesis n=24 unlinked D-alanine substituted | 24 D-alanine + 24 ATP + Isopentadecanoyllipoteichoic acid (n=24), linked, unsubstituted -> 24 AMP + 24 H2O + Isopentadecanoyllipoteichoic acid (n=24), linked, D-alanine substituted + 24 Diphosphate | cytosol | - | SAG0023_RS21410 | -
TECA3SI16: Isohexadecanoyl-lipoteichoic acid synthesis n=24 unlinked D-alanine substituted | 24 D-alanine + 24 ATP + Isohexadecanoyllipoteichoic acid (n=24), linked, unsubstituted -> 24 AMP + 24 H2O + Isohexadecanoyllipoteichoic acid (n=24), linked, D-alanine substituted + 24 Diphosphate | cytosol | - | SAG0023_RS21410 | -
TECA5S140: myristoyl-lipoteichoic acid synthesis (n=24), linked, N-acetylglucosamine substituted | Myristoyllipoteichoic acid (n=24), linked, unsubstituted + 24 UDP-N-acetyl-alpha-D-glucosamine(2-) <-> 24 H+ + Myristoyllipoteichoic acid (n=24), linked, N-acetyl-D-glucosamine + 24 UDP | cytosol | 2.7.8.- | SAG0023_RS23175 | -
TECA5S160: palmitoyl-lipoteichoic acid synthesis (n=24), linked, N-acetylglucosamine substituted | Palmitoyllipoteichoic acid (n=24), linked, unsubstituted + 24 UDP-N-acetyl-alpha-D-glucosamine(2-) <-> 24 H+ + Palmitoyllipoteichoic acid (n=24), linked, N-acetyl-D-glucosamine + 24 UDP | cytosol | 2.7.8.- | SAG0023_RS23175 | -
TECA5SAI15: anteisopentadecanoyl-lipoteichoic acid synthesis (n=24), linked, N-acetylglucosamine substituted | Anteisopentadecanoyllipoteichoic acid (n=24), linked, unsubstituted + 24 UDP-N-acetyl-alpha-D-glucosamine(2-) <-> Anteisopentadecanoyllipoteichoic acid (n=24), linked, N-acetyl-D-glucosamine + 24 H+ + 24 UDP | cytosol | 2.7.8.- | SAG0023_RS23175 | -
TECA5SI14: isotetradecanoyl-lipoteichoic acid synthesis (n=24), linked, N-acetylglucosamine substituted | Isotetradecanoyllipoteichoic acid (n=24), linked, unsubstituted + 24 UDP-N-acetyl-alpha-D-glucosamine(2-) <-> 24 H+ + Isotetradecanoyllipoteichoic acid (n=24), linked, N-acetyl-D-glucosamine + 24 UDP | cytosol | 2.7.8.- | SAG0023_RS23175 | -
TECA5SI15: isopentadecanoyl-lipoteichoic acid synthesis (n=24), linked, N-acetylglucosamine substituted | Isopentadecanoyllipoteichoic acid (n=24), linked, unsubstituted + 24 UDP-N-acetyl-alpha-D-glucosamine(2-) <-> 24 H+ + Isopentadecanoyllipoteichoic acid (n=24), linked, N-acetyl-D-glucosamine + 24 UDP | cytosol | 2.7.8.- | SAG0023_RS23175 | -
TECA5SI16: isohexadecanoyl-lipoteichoic acid synthesis (n=24), linked, N-acetylglucosamine substituted | Isohexadecanoyllipoteichoic acid (n=24), linked, unsubstituted + 24 UDP-N-acetyl-alpha-D-glucosamine(2-) <-> 24 H+ + Isohexadecanoyllipoteichoic acid (n=24), linked, N-acetyl-D-glucosamine + 24 UDP | cytosol | 2.7.8.- | SAG0023_RS23175 | -
UAPGR: UDP-N-acetylenolpyruvoylglucosamine reductase | H+ + NADPH + UDP-N-acetyl-3-O-(1-carboxyvinyl)-D-glucosamine -> NADP+ + UDP-N-acetylmuramate | cytosol | 1.1.1.158 | SAG0023_RS18435 or murB | -
UAMAS: UDP-N-acetylmuramoyl-L-alanine synthetase | L-alanine + ATP + UDP-N-acetylmuramate -> ADP + H+ + phosphate + UDP-N-acetylmuramoyl-L-alanine | cytosol | 6.3.2.8 | SAG0023_RS15810 | -
UAMAGS: UDP-N-acetylmuramoyl-L-alanyl-D-glutamate synthetase | ATP + D-Glutamate + UDP-N-acetylmuramoyl-L-alanine -> ADP + H+ + phosphate + UDP-N-acetylmuramoyl-L-alanyl-D-glutamate | cytosol | 6.3.2.9 | SAG0023_RS15600 or WP_000849678.1 | -
AMAGLL: UDP-N-acetylmuramoyl-L-alanyl-D-glutamate:L-lysine ligase | ATP + L-lysine + UDP-N-acetylmuramoyl-L-alanyl-D-glutamate <-> ADP + H+ + phosphate + UDP-N-acetylmuramoyl-L-alanyl-alpha-D-glutamyl-L-lysine | cytosol | - | WP_000412415.1 or SAG0023_RS21750 | -
UAAGDS: UDP-N-acetylmuramoyl-L-alanyl-D-glutamyl-meso-2,6-diaminopimelate synthetase | meso-2,6-Diaminoheptanedioate + ATP + UDP-N-acetylmuramoyl-L-alanyl-D-glutamate -> ADP + H+ + phosphate + UDP-N-acetylmuramoyl-L-alanyl-D-gamma-glutamyl-meso-2,6-diaminopimelate | cytosol | 6.3.2.13 | - | -
UGMDDS: UDP-N-acetylmuramoyl-L-alanyl-D-glutamyl-meso-2,6-diaminopimeloyl-D-alanyl-D-alanine synthetase | D-Alanyl-D-alanine + ATP + UDP-N-acetylmuramoyl-L-alanyl-D-gamma-glutamyl-meso-2,6-diaminopimelate -> ADP + H+ + phosphate + UDP-N-acetylmuramoyl-L-alanyl-D-glutamyl-meso-2,6-diaminopimeloyl-D-alanyl-D-alanine | cytosol | 6.3.2.15 | - | -
UDCPDPS: Undecaprenyl diphosphate synthase | Farnesyl diphosphate + 8 Isopentenyl diphosphate -> 8 Diphosphate + Undecaprenyl diphosphate | cytosol | 2.5.1.31 | SAG0023_RS16430 | -